Metabolite Repair in Achromobacter xylosoxidans
Subsystem of Achromobacter xylosoxidans GCA_001299195.1 (cristalzucsd/Achromobacter_xylosoxidans), a genome-scale metabolic model of Achromobacter xylosoxidans. It holds 8 reactions and 2 genes.
The model file names no subsystems; reactions are grouped by the subsystem or pathway that their identifiers have in BiGG, VMH, KEGG or MetaCyc, so a group may be only a fragment of its pathway.

reaction | equation | compartment | EC | gene rule | PMID
NADHHR: NADH hydratase | H2O + NADH -> (R)-NADHX | cytoplasm | - | G_CUJ16488__46__1 [CUJ16488.1] | -
NADHXE: NADHX epimerase | Adenosine 5'-(3-{5-[(2S)-5-carbamoyl-2-hydroxy-3,4-dihydropyridin-1-yl]-5-deoxy-?-D-ribofuranosyl} dihydrogen diphosphate) <-> (R)-NADHX | cytoplasm | - | G_CUJ06750__46__1 [CUJ06750.1] | -
NADPHHR: NADPH hydratase | H2O + NADPH -> (R)-NADPHX | cytoplasm | - | G_CUJ16488__46__1 [CUJ16488.1] | -
NADPHXE: NADPHX epimerase | (R)-NADPHX <-> (S)-NADPHX | cytoplasm | - | G_CUJ06750__46__1 [CUJ06750.1] | -
NADPHXD: NADPHX dehydratase | ADP + (S)-NADPHX -> H+ + Phosphate + NADPH + AMP | cytoplasm | - | G_CUJ06750__46__1 [CUJ06750.1] | -
NADPHHS: NADPH hydratase | H2O + NADPH -> (S)-NADPHX | cytoplasm | - | G_CUJ16488__46__1 [CUJ16488.1] | -
NADHHS: NADH hydratase | H2O + NADH -> Adenosine 5'-(3-{5-[(2S)-5-carbamoyl-2-hydroxy-3,4-dihydropyridin-1-yl]-5-deoxy-?-D-ribofuranosyl} dihydrogen diphosphate) | cytoplasm | - | G_CUJ16488__46__1 [CUJ16488.1] | -
NADHXD: NADHX dehydratase | ADP + Adenosine 5'-(3-{5-[(2S)-5-carbamoyl-2-hydroxy-3,4-dihydropyridin-1-yl]-5-deoxy-?-D-ribofuranosyl} dihydrogen diphosphate) -> H+ + Phosphate + NADH + AMP | cytoplasm | - | G_CUJ06750__46__1 [CUJ06750.1] | -

Genes: G_CUJ06750__46__1, G_CUJ16488__46__1